Cardiolipin Biosynthesis CL(i-12:0/a-15:0/a-15:0/17:0) (SMP0362568)

Organism: Homo sapiens
Category: Metabolite Pathway / Metabolic

Reactions among these elements:
1. Dihydroxyacetone phosphate + NADH => Glycerol 3-phosphate + NAD; catalyst: Glycerol-3-phosphate dehydrogenase [NAD(+)], cytoplasmic (GPD1)
2. Isododecanoyl-CoA + Glycerol 3-phosphate => Coenzyme A + LysoPA(i-12:0/0:0); catalyst: Glycerol-3-phosphate acyltransferase (GPAM)
3. LysoPA(i-12:0/0:0) + Anteisopentadecanoyl-CoA => PA(i-12:0/a-15:0) + Coenzyme A; catalyst: 1-Acyl-sn-glycerol-3-phosphate acyltransferase epsilon (AGPAT5)
4. Cytidine triphosphate + PA(i-12:0/a-15:0) => Pyrophosphate + CDP-DG(i-12:0/a-15:0); catalyst: Phosphatidate cytidylyltransferase 2 (CDS2)
5. CDP-DG(i-12:0/a-15:0) + Glycerol 3-phosphate => PGP(i-12:0/a-15:0) + Cytidine monophosphate; catalyst: CDP-diacylglycerol--glycerol-3-phosphate 3-phosphatidyltransferase, mitochondrial (PGS1)

Proteins:
Glycerol-3-phosphate dehydrogenase [NAD(+)], cytoplasmic (GPD1, P21695); 1-Acyl-sn-glycerol-3-phosphate acyltransferase epsilon (AGPAT5, Q9NUQ2); Phosphatidate cytidylyltransferase 2 (CDS2, O95674); CDP-diacylglycerol--glycerol-3-phosphate 3-phosphatidyltransferase, mitochondrial (PGS1, Q32NB8); Phosphatidylglycerophosphatase and protein-tyrosine phosphatase 1 (PTPMT1, Q8WUK0); Cardiolipin synthase (CRLS1, Q9UJA2); Glycerol-3-phosphate acyltransferase

Genes in the diagram:
GPAM

Metabolites:
Anteisopentadecanoyl-CoA; CDP-DG(i-12:0/a-15:0); Coenzyme A; Cytidine monophosphate; Cytidine triphosphate; Dihydroxyacetone phosphate; Glycerol 3-phosphate; Hydrogen Ion; Isododecanoyl-CoA; LysoPA(i-12:0/0:0); NAD; NADH; PA(i-12:0/a-15:0); PG(16:0/16:0); PGP(i-12:0/a-15:0); Phosphate; Pyrophosphate; Water

Summary:
Cardiolipin (CL) is an important component of the inner mitochondrial membrane where it constitutes about 20% of the total lipid composition. It is essential for the optimal function of numerous enzymes that are involved in mitochondrial energy metabolism (Wikipedia). Cardiolipin biosynthesis occurs mainly in the mitochondria, but there also exists an alternative synthesis route for CDP-diacylglycerol that takes place in the endoplasmic reticulum. This second route may supplement this pathway. All membrane-localized enzymes are coloured dark green in the image. First, dihydroxyacetone phosphate (or glycerone phosphate) from glycolysis is used by the cytosolic enzyme glycerol-3-phosphate dehydrogenase [NAD(+)] to synthesize sn-glycerol 3-phosphate. Second, the mitochondrial outer membrane enzyme glycerol-3-phosphate acyltransferase esterifies an acyl-group to the sn-1 position of sn-glycerol 3-phosphate to form 1-acyl-sn-glycerol 3-phosphate (lysophosphatidic acid or LPA). Third, the enzyme 1-acyl-sn-glycerol-3-phosphate acyltransferase converts LPA into phosphatidic acid (PA or 1,2-diacyl-sn-glycerol 3-phosphate) by esterifying an acyl-group to the sn-2 position of the glycerol backbone. PA is then transferred to the inner mitochondrial membrane to continue cardiolipin synthesis. Fourth, magnesium-dependent phosphatidate cytidylyltransferase catalyzes the conversion of PA into CDP-diacylglycerol. Fifth, CDP-diacylglycerol--glycerol-3-phosphate 3-phosphatidyltransferase synthesizes phosphatidylglycerophosphate (PGP). Sixth, phosphatidylglycerophosphatase and protein-tyrosine phosphatase dephosphorylates PGP to form phosphatidylglycerol (PG). Last, cardiolipin synthase catalyzes the synthesis of cardiolipin by transferring a phosphatidyl group from a second CDP-diacylglycerol to PG. It requires a divalent metal cation cofactor.

References:
PMID 16678169, PMID 21173190, PMID 22409430, PMID 16460752, PMID 24549054, PMID 7772607, PMID 14702039, PMID 17974005